1392476.3 (emmamglass/PATHGENN): Peptidoglycan biosynthesis
Organism: Staphylococcus aureus subsp. aureus 6850
9 reactions and 10 genes.
The model file names no subsystems; reactions are grouped by the subsystem or pathway that their identifiers have in BiGG, VMH, KEGG or MetaCyc, so a group may be only a fragment of its pathway.
Identifiers like saue:RSAU_000903 are KEGG genes, often of other species, which seem to stand in for this genome's matching genes.

reaction | equation | compartment | EC | gene rule | PMID
rxn02009_c: Udp-N-Acetylmuramoyl-L-Alanyl-D-Glutamate:L-Lysine Gamma-Ligase (Adp-Forming) | ATP + L-Lysine + UDP-N-acetylmuramoyl-L-alanyl-D-glutamate → UDP-N-acetylmuramoyl-L-alanyl-D-glutamyl-L-lysine + ADP + Phosphate + H+ | cytosol | 6.3.2.7 | saue:RSAU_000903 | -
rxn03140_c: Udp-N-Acetylmuramoyl-L-Alanyl-D-Glutamyl-L-Lysine:Alanyl-D-Alanine Ligase (Adp-Forming) | UDP-N-acetylmuramoyl-L-alanyl-D-glutamyl-L-lysine + ATP + Ala-Ala ⇌ UDP-N-acetylmuramoyl-L-alanyl-D-glutamyl-L-lysyl-D-alanyl-D-alanine + ADP + Phosphate + H+ | cytosol | 6.3.2.10 | hmo:HM1_1592 or halk:CUU95_12670 or saue:RSAU_001921 or slac:SKTS_14590 | -
rxn03901_c: Undecaprenyl-diphosphate phosphohydrolase | Bactoprenyl diphosphate + H2O → Phosphate + 2 H+ + Undecaprenylphosphate | cytosol | 3.6.1.27 | sam:MW1306 or marr:BKP56_04520 or suu:M013TW_0670 | -
rxn03903_c: Udpmurac(Oyl-L-Ala-D-Gamma-Glu-L-Lys-D-Ala-D-Ala):Undecaprenyl-Phosphate Phospho-N-Acetylmuramoyl-Pentapeptide-Transferase | UDPMurAc(oyl-L-Ala-D-gamma-Glu-L-Lys-D-Ala-D-Ala) + Undecaprenylphosphate ⇌ MurAc(oyl-L-Ala-D-gamma-Glu-L-Lys-D-Ala-D-Ala)-diphospho- undecaprenol + UMP | cytosol | 2.7.8.13 | sau:SA1025 | -
rxn03904_c: Udp-N-Acetylmuramoyl-L-Alanyl-Gamma-D-Glutamyl-Meso-2,6-Diaminopimeloyl-D-Alanyl-D-Alanine:Undecaprenyl-Phosphate Phospho-N-Acetylmuramoyl-Pentapeptide-Transferase | Undecaprenylphosphate + UDP-N-acetylmuramoyl-L-alanyl-D-glutamyl-6-carboxy-L-lysyl-D-alanyl- D-alanine ⇌ UMP + Undecaprenyl-diphospho-N-acetylmuramoyl-L-alanyl-D-glutamyl-meso-2-6-diaminopimeloyl-D-alanyl-D-alanine | cytosol | 2.7.8.13 | sau:SA1025 | -
rxn03408_c: Udp-N-Acetyl-D-Glucosamine:Undecaprenyl-Diphospho-N-Acetylmuramoyl-L-Alanyl-Gamma-D-Glutamyl-Meso-2,6-Diaminopimeloyl-D-Alanyl-D-Alanine 4-Beta-N-Acetylglucosaminlytransferase | Undecaprenyl-diphospho-N-acetylmuramoyl-L-alanyl-D-glutamyl-meso-2-6-diaminopimeloyl-D-alanyl-D-alanine + UDP-N-acetylglucosamine ⇌ Undecaprenyl-diphospho-N-acetylmuramoyl--N-acetylglucosamine-L-ala-D-glu-meso-2-6-diaminopimeloyl-D-ala-D-ala + UDP | cytosol | 2.4.1.227 | suu:M013TW_1364 | -
rxn03933_c: Udp-N-Acetyl-D-Glucosamine:N-Acetyl-Alpha-D-Muramyl(Oyl-L-Ala-Gamma-D-Glu-L-Lys-D-Ala-D-Ala)-Diphosphoundecaprenol 4-Beta-N-Acetylglucosaminlytransferase | MurAc(oyl-L-Ala-D-gamma-Glu-L-Lys-D-Ala-D-Ala)-diphospho- undecaprenol + UDP-N-acetylglucosamine ⇌ Undecaprenyl-diphospho-N-acetylmuramoyl-(N-acetylglucosamine)-L-alanyl-gamma-D-glutamyl-L-lysyl-D-alanyl-D-alanine + UDP | cytosol | 2.4.1.227 | suu:M013TW_1364 | -
rxn02010_c: UDP-N-acetylmuramoyl-L-alanyl-D-glutamate:L-lysine ligase | ATP + L-Lysine + UDP-N-acetylmuramoyl-L-alanyl-D-glutamate → UDP-N-acetylmuramoyl-L-alanyl-gamma-D-glutamyl-L-lysine + ADP + Phosphate + H+ | cytosol | 6.3.2.7 | - | -
rxn03141_c: UDP-N-acetylmuramoyl-L-alanyl-D-glutamyl-L-lysine:alanyl-D-alanine | UDP-N-acetylmuramoyl-L-alanyl-gamma-D-glutamyl-L-lysine + ATP + Ala-Ala → UDPMurAc(oyl-L-Ala-D-gamma-Glu-L-Lys-D-Ala-D-Ala) + ADP + Phosphate + H+ | cytosol | 6.3.2.10 | - | -